A KEGG organism pathway
Organism: Enterobacter sp. DSM 30060 (Prokaryotes > Bacteria > Enterobacteria > Enterobacter)
Genes are placed on KEGG's reference pathway by orthology. The organism may not use every step.

Reaction sequence 1:
1) UDP-N-acetyl-alpha-D-glucosamine => UDP-3-O-(3-hydroxytetradecanoyl)-N-acetylglucosamine. (3R)-3-Hydroxytetradecanoyl-[acyl-carrier protein] + UDP-N-acetyl-alpha-D-glucosamine <=> Acyl-carrier protein + UDP-3-O-(3-hydroxytetradecanoyl)-N-acetylglucosamine (R04567, EC 2.3.1.129). Catalysed by UDP-N-acetylglucosamine acyltransferase: lpxA (HWQ15_12540).
2) UDP-3-O-(3-hydroxytetradecanoyl)-N-acetylglucosamine => UDP-3-O-(3-hydroxytetradecanoyl)-D-glucosamine. UDP-3-O-(3-hydroxytetradecanoyl)-N-acetylglucosamine + H2O <=> UDP-3-O-(3-hydroxytetradecanoyl)-D-glucosamine + Acetate (R04587, EC 3.5.1.108). Catalysed by UDP-3-O-[3-hydroxymyristoyl] N-acetylglucosamine deacetylase: lpxC (HWQ15_12120).
3) UDP-3-O-(3-hydroxytetradecanoyl)-D-glucosamine => UDP-2,3-bis(3-hydroxytetradecanoyl)glucosamine. UDP-3-O-(3-hydroxytetradecanoyl)-D-glucosamine + (3R)-3-Hydroxytetradecanoyl-[acyl-carrier protein] <=> UDP-2,3-bis(3-hydroxytetradecanoyl)glucosamine + Acyl-carrier protein (R04550, EC 2.3.1.191). Catalysed by UDP-3-O-[3-hydroxymyristoyl] glucosamine N-acyltransferase: lpxD (HWQ15_12530).
4) UDP-2,3-bis(3-hydroxytetradecanoyl)glucosamine => Lipid X. UDP-2,3-bis(3-hydroxytetradecanoyl)glucosamine + H2O <=> UMP + Lipid X (R04549, EC 3.6.1.54). Catalysed by UDP-2,3-diacylglucosamine hydrolase: lpxH (HWQ15_13850).
5) UDP-2,3-bis(3-hydroxytetradecanoyl)glucosamine + Lipid X => Lipid A disaccharide. UDP-2,3-bis(3-hydroxytetradecanoyl)glucosamine + Lipid X <=> UDP + Lipid A disaccharide (R04606, EC 2.4.1.182). Catalysed by lipid-A-disaccharide synthase: lpxB (HWQ15_12545).
6) Lipid A disaccharide => 2,3,2'3'-Tetrakis(3-hydroxytetradecanoyl)-D-glucosaminyl-1,6-beta-D-glucosamine 1,4'-bisphosphate. ATP + Lipid A disaccharide <=> ADP + 2,3,2'3'-Tetrakis(3-hydroxytetradecanoyl)-D-glucosaminyl-1,6-beta-D-glucosamine 1,4'-bisphosphate (R04657, EC 2.7.1.130). Catalysed by tetraacyldisaccharide 4'-kinase: lpxK (HWQ15_15960).
7) 2,3,2'3'-Tetrakis(3-hydroxytetradecanoyl)-D-glucosaminyl-1,6-beta-D-glucosamine 1,4'-bisphosphate => 3-Deoxy-D-manno-octulosonyl-lipid IV(A). 2,3,2'3'-Tetrakis(3-hydroxytetradecanoyl)-D-glucosaminyl-1,6-beta-D-glucosamine 1,4'-bisphosphate + CMP-3-deoxy-D-manno-octulosonate <=> 3-Deoxy-D-manno-octulosonyl-lipid IV(A) + CMP (R04658, EC 2.4.99.12). Catalysed by 3-deoxy-D-manno-octulosonic-acid transferase: waaA (HWQ15_08995).
8) 3-Deoxy-D-manno-octulosonyl-lipid IV(A) => KDO2-lipid IVA. 3-Deoxy-D-manno-octulosonyl-lipid IV(A) + CMP-3-deoxy-D-manno-octulosonate <=> KDO2-lipid IVA + CMP (R05074, EC 2.4.99.13). Catalysed by 3-deoxy-D-manno-octulosonic-acid transferase: waaA.
9) KDO2-lipid IVA => Lauroyl-KDO2-lipid IV(A). Dodecanoyl-[acyl-carrier protein] + KDO2-lipid IVA <=> Lauroyl-KDO2-lipid IV(A) + Acyl-carrier protein (R05146, EC 2.3.1.241). Catalysed by Kdo2-lipid IVA lauroyltransferase/acyltransferase: HWQ15_16525, HWQ15_19975.
10) Lauroyl-KDO2-lipid IV(A) => KDO2-lipid A. Tetradecanoyl-[acp] + Lauroyl-KDO2-lipid IV(A) <=> KDO2-lipid A + Acyl-carrier protein (R05075, EC 2.3.1.243). Catalysed by lauroyl-Kdo2-lipid IVA myristoyltransferase: lpxM (HWQ15_21825).

Further reactions:
* 1-Dephospho-KDO2-lipid A => 1-PEtN-KDO2-lipid A. Phosphatidylethanolamine + 1-Dephospho-KDO2-lipid A <=> Diacylglycerol + 1-PEtN-KDO2-lipid A (R12202, EC 2.7.8.43). Catalysed by lipid A ethanolaminephosphotransferase: eptA (HWQ15_17840).
* Lipid IIA => Lipid IIB. Palmitoylphosphatidylcholine + Lipid IIA <=> 2-Acyl-sn-glycero-3-phosphocholine + Lipid IIB (R12206, EC 2.3.1.251). Catalysed by lipid IVA palmitoyltransferase: pagP (HWQ15_14495), pagP (HWQ15_22545).
* 2,3,2'3'-Tetrakis(3-hydroxytetradecanoyl)-D-glucosaminyl-1,6-beta-D-glucosamine 1,4'-bisphosphate => Lipid IVB. Palmitoylphosphatidylcholine + 2,3,2'3'-Tetrakis(3-hydroxytetradecanoyl)-D-glucosaminyl-1,6-beta-D-glucosamine 1,4'-bisphosphate <=> 2-Acyl-sn-glycero-3-phosphocholine + Lipid IVB (R12187, EC 2.3.1.251). Catalysed by lipid IVA palmitoyltransferase: pagP.
* Deacyl-lipid IVA => Deacyl-lipid IVB. Palmitoylphosphatidylcholine + Deacyl-lipid IVA <=> 2-Acyl-sn-glycero-3-phosphocholine + Deacyl-lipid IVB (R12200, EC 2.3.1.251). Catalysed by lipid IVA palmitoyltransferase: pagP.
* KDO2-lipid IVA => (9Z)-Hexadec-9-enoyl-KDO2-lipid IV(A). Hexadecenoyl-[acyl-carrier protein] + KDO2-lipid IVA <=> (9Z)-Hexadec-9-enoyl-KDO2-lipid IV(A) + Acyl-carrier protein (R10906, EC 2.3.1.242). Catalysed by KDO2-lipid IV(A) palmitoleoyltransferase: lpxP (HWQ15_01225).
* (9Z)-Hexadec-9-enoyl-KDO2-lipid IV(A) => Palmitoleoyl-myristoyl-KDO2-lipid A. Tetradecanoyl-[acp] + (9Z)-Hexadec-9-enoyl-KDO2-lipid IV(A) <=> Palmitoleoyl-myristoyl-KDO2-lipid A + Acyl-carrier protein (R12197, EC 2.3.1.243). Catalysed by lauroyl-Kdo2-lipid IVA myristoyltransferase: lpxM.
* KDO2-lipid A => KDO2-lipid A 1-diphosphate. di-trans,poly-cis-Undecaprenyl diphosphate + KDO2-lipid A <=> di-trans,poly-cis-Undecaprenyl phosphate + KDO2-lipid A 1-diphosphate (R11186, EC 2.7.4.29). Catalysed by Kdo2-lipid A phosphotransferase: HWQ15_00525.
* KDO2-lipid A => PEtN-KDO2-lipid A. Phosphatidylethanolamine + KDO2-lipid A <=> 1,2-Diacyl-sn-glycerol + PEtN-KDO2-lipid A (R11204, EC 2.7.8.42). Catalysed by KDO II ethanolaminephosphotransferase: eptB (HWQ15_09485).
* KDO2-lipid A => KDO2-lipid A 1-(2-aminoethyl diphosphate). Phosphatidylethanolamine + KDO2-lipid A <=> Diacylglycerol + KDO2-lipid A 1-(2-aminoethyl diphosphate) (R11555, EC 2.7.8.43). Catalysed by lipid A ethanolaminephosphotransferase: eptA.
* KDO2-lipid A 1-(2-aminoethyl diphosphate) => KDO2-lipid A 1,4'-bis(2-aminoethyl diphosphate). Phosphatidylethanolamine + KDO2-lipid A 1-(2-aminoethyl diphosphate) <=> Diacylglycerol + KDO2-lipid A 1,4'-bis(2-aminoethyl diphosphate) (R11557, EC 2.7.8.43). Catalysed by lipid A ethanolaminephosphotransferase: eptA.
* KDO2-lipid A => C16-KDO2-lipid A. Palmitoylphosphatidylcholine + KDO2-lipid A <=> 2-Acyl-sn-glycero-3-phosphocholine + C16-KDO2-lipid A (R12211, EC 2.3.1.251). Catalysed by lipid IVA palmitoyltransferase: pagP.
* Octadecanoyl-[acyl-carrier protein] + H. pylori KDO2-lipid IVA <=> Stearoyl-KDO2-lipid IVA + Acyl-carrier protein (R12193, EC 2.3.1.-). Catalysed by Kdo2-lipid IVA lauroyltransferase/acyltransferase: HWQ15_16525, HWQ15_19975.
* 3-Deoxy-D-manno-octulosonyl-lipid IV(A) + CMP-3-deoxy-D-manno-octulosonate <=> Di[3-deoxy-D-manno-octulosonyl]-lipid IV(A) + CMP (R06285, EC 2.4.99.13). Catalysed by 3-deoxy-D-manno-octulosonic-acid transferase: waaA.

Other genes on the map:
* rfaC (HWQ15_09040): lipopolysaccharide heptosyltransferase RfaC [K02841; EC 2.4.99.23]
* rfaF (HWQ15_09045): ADP-heptose--LPS heptosyltransferase RfaF [K02843; EC 2.4.99.24]
* rfaQ (HWQ15_09015): putative lipopolysaccharide heptosyltransferase III [K02849; EC 2.4.99.25]
* HWQ15_09000: glycosyltransferase [K19354; EC 2.4.1.-]
* HWQ15_13950: LPS core heptose(II) kinase RfaY [K02850; EC 2.7.1.-]
* HWQ15_09010: glycosyltransferase family 4 protein [K02844; EC 2.4.1.-]

The pathway described above: Lipopolysaccharide biosynthesis - Enterobacter sp. DSM 30060
KEGG pathway ens00540
Class: Metabolism > Glycan biosynthesis and metabolism

Modules complete in this genome:
* KDO2-lipid A biosynthesis, Raetz pathway, LpxL-LpxM type (M00060)
